Cardiolipin Biosynthesis CL(12:0/14:1(11Z)/22:1(9Z)/24:1(9Z)) (PW006575)

Organism: Saccharomyces cerevisiae S288C
Source: YMDB

Reactions of these enzymes among the pathway's metabolites
1. PA(12:0/14:1(11Z)) + Hydrogen Ion + Cytidine triphosphate => Pyrophosphate + CDP-DG(12:0/14:1(11Z)); enzyme: Phosphatidate cytidylyltransferase (CDS1), Phosphatidate cytidylyltransferase, mitochondrial (TAM41)
2. CDP-DG(12:0/14:1(11Z)) + Glycerol 3-phosphate => PGP(16:0/16:0) + Hydrogen Ion + Cytidine monophosphate; enzyme: CDP-diacylglycerol--glycerol-3-phosphate 3-phosphatidyltransferase (PGS1)
3. PGP(16:0/16:0) + water => phosphate + PG(16:0/16:0); enzyme: Phosphatidylglycerophosphatase GEP4, mitochondrial (GEP4)
4. PG(16:0/16:0) + CDP-DG(22:1(9Z)/24:1(9Z)) => Cytidine monophosphate + Hydrogen Ion + CL(12:0/14:1(11Z)/22:1(9Z)/24:1(9Z)); enzyme: Cardiolipin synthase (CRD1)
5. CL(12:0/14:1(11Z)/22:1(9Z)/24:1(9Z)) => 1-MLCL(0:0/16:0/16:0/16:0); enzyme: Cld1p (N1P9W4)
6. 2-MLCL(16:0/16:0/16:0/0:0) => CL(12:0/14:1(11Z)/22:1(9Z)/24:1(9Z)); enzyme: Taz1p (N1NWI7)

Proteins
Probable 1-acyl-sn-glycerol-3-phosphate acyltransferase (SLC1, YDL052C, P33333); Glycerol-3-phosphate O-acyltransferase 1 (GPT1, YBL011W, P32784); Glycerol-3-phosphate O-acyltransferase 2 (GPT2, YKR067W, P36148); Lysophospholipid acyltransferase (ALE1, YOR175C, Q08548); CDP-diacylglycerol--glycerol-3-phosphate 3-phosphatidyltransferase (PGS1, YCL004W, P25578); Phosphatidate cytidylyltransferase (CDS1, YBR029C, P38221); Cardiolipin synthase (CRD1, YDL142C, Q07560); Lipase 5 (TGL5, YOR081C, Q12043); Lipase 4 (TGL4, YKR089C, P36165); Phosphatidylglycerophosphatase GEP4, mitochondrial (GEP4, YHR100C, P38812); Taz1p (N1NWI7); Cld1p (N1P9W4); Mitochondrial distribution and morphology protein 35 (MDM35, YKL053C-A, O60200); Mitochondrial distribution and morphology protein 10 (MDM10, YAL010C, P18409); Maintenance of mitochondrial morphology protein 1 (MMM1, YLL006W, P41800); Mitochondrial distribution and morphology protein 34 (MDM34, YGL219C, P53083); Phosphatidate cytidylyltransferase, mitochondrial (TAM41, YGR046W, P53230); Protein UPS1, mitochondrial (UPS1, YLR193C, Q05776); Lysophosphatidic acid:oleoyl-CoA acyltransferase 1 (LOA1, YPR139C, Q06508); Mitochondrial distribution and morphology protein 12 (MDM12, YOL009C, Q92328)

Metabolites
Coenzyme A; Glycerol 3-phosphate; Pyrophosphate; LPA(16:0/0:0); Cytidine triphosphate; Palmityl-CoA; Dihydroxyacetone phosphate; Cytidine monophosphate; NADPH; NADP; hexadec-2-enoyl-CoA; palmitoyl-CoA; hydron; water; phosphate; PA(16:0/16:1(9Z)); CL(12:0/14:1(11Z)/22:1(9Z)/24:1(9Z)); 1-MLCL(0:0/16:0/16:0/16:0); 2-MLCL(16:0/16:0/16:0/0:0); CDP-DG(12:0/14:1(11Z)); CDP-DG(22:1(9Z)/24:1(9Z)); PA(12:0/14:1(11Z)); PGP(16:0/16:0); PG(16:0/16:0); Glycerone phosphate